One subsystem of AGORA2 Helicobacter pylori Hp A 11, a genome-scale metabolic model of Helicobacter pylori Hp A 11, version 2.01: 204 reactions.
Reactions are grouped by the subsystem they have in other AGORA2 strains.

1. acetoacetate diffusion extracellular to periplasm
   Acetoacetate [extracellular] <-> Acetoacetate [periplasm]

2. Acetoacetate Transport via Proton Symport, periplasmatic
   Acetoacetate [periplasm] + proton [periplasm] <-> Acetoacetate [cytoplasm] + proton [cytoplasm]

3. acetate diffusion extracellular to periplasm
   Acetate [extracellular] <-> Acetate [periplasm]

4. Acetate Reversible Transport via Proton Symport, periplasmatic
   Acetate [periplasm] + proton [periplasm] <-> Acetate [cytoplasm] + proton [cytoplasm]

5. Adenine diffusion extracellular to periplasm
   Adenine [extracellular] <-> Adenine [periplasm]

6. Adenosylcobalamin diffusion extracellular to periplasm
   Adenosylcobalamin [extracellular] <-> Adenosylcobalamin [periplasm]

7. Adenosylcobalamin transport via ABC system, periplasmatic
   Adenosylcobalamin [periplasm] + ATP [cytoplasm] + Water [cytoplasm] -> Adenosylcobalamin [cytoplasm] + ADP [cytoplasm] + proton [cytoplasm] + hydrogenphosphate [cytoplasm]

8. 2-Oxoglutarate diffusion extracellular to periplasm
   2-Oxoglutarate [extracellular] <-> 2-Oxoglutarate [periplasm]

9. 2-oxoglutarate reversible transport via symport, periplasmatic
   2-Oxoglutarate [periplasm] + proton [periplasm] <-> 2-Oxoglutarate [cytoplasm] + proton [cytoplasm]

10. L-alanyl-L-aspartate diffusion extracellular to periplasm
   L-alanyl-L-aspartate [extracellular] <-> L-alanyl-L-aspartate [periplasm]

11. L-alanyl-L-aspartate transport via ABC system, periplasmatic
   L-alanyl-L-aspartate [periplasm] + ATP [cytoplasm] + Water [cytoplasm] -> ADP [cytoplasm] + L-alanyl-L-aspartate [cytoplasm] + proton [cytoplasm] + hydrogenphosphate [cytoplasm]

12. L-alanyl-L-glutamine diffusion extracellular to periplasm
   L-alanyl-L-glutamine [extracellular] <-> L-alanyl-L-glutamine [periplasm]

13. L-alanyl-L-glutamine transport via ABC system, periplasmatic
   L-alanyl-L-glutamine [periplasm] + ATP [cytoplasm] + Water [cytoplasm] -> ADP [cytoplasm] + L-alanyl-L-glutamine [cytoplasm] + proton [cytoplasm] + hydrogenphosphate [cytoplasm]

14. L-alanyl-L-glutamate diffusion extracellular to periplasm
   L-alanyl-L-glutamate [extracellular] <-> L-alanyl-L-glutamate [periplasm]

15. L-alanyl-L-glutamate transport via ABC system, periplasmatic
   L-alanyl-L-glutamate [periplasm] + ATP [cytoplasm] + Water [cytoplasm] -> ADP [cytoplasm] + L-alanyl-L-glutamate [cytoplasm] + proton [cytoplasm] + hydrogenphosphate [cytoplasm]

16. L-alanylglycine diffusion extracellular to periplasm
   L-alanylglycine [extracellular] <-> L-alanylglycine [periplasm]

17. L-alanylglycine transport via ABC system, periplasmatic
   L-alanylglycine [periplasm] + ATP [cytoplasm] + Water [cytoplasm] -> ADP [cytoplasm] + L-alanylglycine [cytoplasm] + proton [cytoplasm] + hydrogenphosphate [cytoplasm]

18. L-alanyl-L-histidine diffusion extracellular to periplasm
   L-alanyl-L-histidine [extracellular] <-> L-alanyl-L-histidine [periplasm]

19. L-alanyl-L-histidine transport via ABC system, periplasmatic
   L-alanyl-L-histidine [periplasm] + ATP [cytoplasm] + Water [cytoplasm] -> ADP [cytoplasm] + L-alanyl-L-histidine [cytoplasm] + proton [cytoplasm] + hydrogenphosphate [cytoplasm]

20. L-alanyl-L-leucine diffusion extracellular to periplasm
   L-alanyl-L-leucine [extracellular] <-> L-alanyl-L-leucine [periplasm]

21. L-alanyl-L-leucine transport via ABC system, periplasmatic
   L-alanyl-L-leucine [periplasm] + ATP [cytoplasm] + Water [cytoplasm] -> ADP [cytoplasm] + L-alanyl-L-leucine [cytoplasm] + proton [cytoplasm] + hydrogenphosphate [cytoplasm]

22. L-alanyl-L-threonine diffusion extracellular to periplasm
   L-alanyl-L-threonine [extracellular] <-> L-alanyl-L-threonine [periplasm]

23. L-alanyl-L-threonine transport via ABC system, periplasmatic
   L-alanyl-L-threonine [periplasm] + ATP [cytoplasm] + Water [cytoplasm] -> ADP [cytoplasm] + L-alanyl-L-threonine [cytoplasm] + proton [cytoplasm] + hydrogenphosphate [cytoplasm]

24. L-alanine diffusion extracellular to periplasm
   L-alanine [extracellular] <-> L-alanine [periplasm]

25. L-Alanine Reversible Transport via Proton Symport, periplasmatic
   L-alanine [periplasm] + proton [periplasm] <-> L-alanine [cytoplasm] + proton [cytoplasm]

26. L-arginine diffusion extracellular to periplasm
   L-arginine [extracellular] <-> L-arginine [periplasm]

27. L arginine transport in via proton symport, periplasmatic
   L-arginine [periplasm] + proton [periplasm] -> L-arginine [cytoplasm] + proton [cytoplasm]

28. L-asparagine diffusion extracellular to periplasm
   L-asparagine [extracellular] <-> L-asparagine [periplasm]

29. L-asparagine reversible transport via proton symport, periplasmatic
   L-asparagine [periplasm] + proton [periplasm] <-> L-asparagine [cytoplasm] + proton [cytoplasm]

30. L-aspartate diffusion extracellular to periplasm
   L-aspartate [extracellular] <-> L-aspartate [periplasm]

31. L-aspartate reversible transport via proton symport, periplasmatic
   L-aspartate [periplasm] + proton [periplasm] <-> L-aspartate [cytoplasm] + proton [cytoplasm]

32. Biotin diffusion extracellular to periplasm
   Biotin [extracellular] <-> Biotin [periplasm]

33. butyrate diffusion extracellular to periplasm
   Butyrate [extracellular] <-> Butyrate [periplasm]

34. Butyrate Transport via Proton Symport, Reversible, periplasmatic
   Butyrate [periplasm] + proton [periplasm] <-> Butyrate [cytoplasm] + proton [cytoplasm]

35. Benzamide transport via proton symport, periplasm
   Benzamide [periplasm] + proton [periplasm] <-> Benzamide [cytoplasm] + proton [cytoplasm]

36. beta-glucuronidase reaction product export Benzoate, periplasmatic
   benzoate [cytoplasm] -> benzoate [periplasm]

37. benzoate diffusion extracellular to periplasm
   benzoate [extracellular] <-> benzoate [periplasm]

38. chenodeoxycholate diffusion extracellular to periplasm
   chenodeoxycholate [extracellular] <-> chenodeoxycholate [periplasm]

39. calcium(2+) diffusion extracellular to periplasm, EC 3.6.3.8
   calcium(2+) [extracellular] <-> calcium(2+) [periplasm]

40. Calcium transport via proton antiport, irreversible, periplasmatic
   calcium(2+) [periplasm] + proton [cytoplasm] -> calcium(2+) [cytoplasm] + proton [periplasm]

41. cadmium transport out via ABC system, periplasmatic
   ATP [cytoplasm] + Cadmium [cytoplasm] + Water [cytoplasm] -> ADP [cytoplasm] + Cadmium [periplasm] + proton [cytoplasm] + hydrogenphosphate [cytoplasm]

42. Cadmium diffusion extracellular to periplasm
   Cadmium [extracellular] <-> Cadmium [periplasm]

43. L-cysteinylglycine diffusion extracellular to periplasm
   L-cysteinylglycine [extracellular] <-> L-cysteinylglycine [periplasm]

44. L-cysteinylglycine transport via ABC system, periplasmatic
   ATP [cytoplasm] + L-cysteinylglycine [periplasm] + Water [cytoplasm] -> ADP [cytoplasm] + L-cysteinylglycine [cytoplasm] + proton [cytoplasm] + hydrogenphosphate [cytoplasm]

45. Cholate diffusion extracellular to periplasm
   Cholate [extracellular] <-> Cholate [periplasm]

46. Chloride diffusion extracellular to periplasm
   Chloride [extracellular] <-> Chloride [periplasm]

47. Major Facilitator(MFS) TCDB:2.A.1.14.6, periplasmatic
   Chloride [periplasm] <-> Chloride [cytoplasm]

48. carbon dioxide diffusion extracellular to periplasm
   Carbon dioxide [extracellular] <-> Carbon dioxide [periplasm]

49. CO2 Transporter via Diffusion, periplasmatic
   Carbon dioxide [periplasm] <-> Carbon dioxide [cytoplasm]

50. Co2+ diffusion extracellular to periplasm
   Co2+ [extracellular] <-> Co2+ [periplasm]

51. cobalt transport in/out via permease (no H+), periplasmatic
   Co2+ [cytoplasm] <-> Co2+ [periplasm]

52. Cu2+ diffusion extracellular to periplasm
   Cu2+ [extracellular] <-> Cu2+ [periplasm]

53. Copper transport via ABC system, periplasmatic
   ATP [cytoplasm] + Cu2+ [periplasm] + Water [cytoplasm] -> ADP [cytoplasm] + Cu2+ [cytoplasm] + proton [cytoplasm] + hydrogenphosphate [cytoplasm]

54. Copper export via ATPase, periplasmatic
   ATP [cytoplasm] + Cu2+ [cytoplasm] + Water [cytoplasm] -> ADP [cytoplasm] + Cu2+ [periplasm] + proton [cytoplasm] + hydrogenphosphate [cytoplasm]

55. L-cysteine diffusion extracellular to periplasm
   L-cysteine [extracellular] <-> L-cysteine [periplasm]

56. L-cysteine reversible transport via proton symport, periplasmatic
   L-cysteine [periplasm] + proton [periplasm] <-> L-cysteine [cytoplasm] + proton [cytoplasm]

57. deoxycholic acid diffusion extracellular to periplasm
   deoxycholic acid [extracellular] <-> deoxycholic acid [periplasm]

58. glycochenodeoxycholate diffusion extracellular to periplasm
   glycochenodeoxycholate [extracellular] <-> glycochenodeoxycholate [periplasm]

59. Fe2+ diffusion extracellular to periplasm
   Fe2+ [extracellular] <-> Fe2+ [periplasm]

60. iron (II) transport via ABC system, periplasmatic
   ATP [cytoplasm] + Fe2+ [periplasm] + Water [cytoplasm] -> ADP [cytoplasm] + Fe2+ [cytoplasm] + proton [cytoplasm] + hydrogenphosphate [cytoplasm]

61. Fe3+ diffusion extracellular to periplasm
   Fe3+ [extracellular] <-> Fe3+ [periplasm]

62. iron (III) transport via ABC system, periplasmatic, EC 3.6.3.30
   ATP [cytoplasm] + Fe3+ [periplasm] + Water [cytoplasm] -> ADP [cytoplasm] + Fe3+ [cytoplasm] + proton [cytoplasm] + hydrogenphosphate [cytoplasm]

63. Folate diffusion extracellular to periplasm
   Folate [extracellular] <-> Folate [periplasm]

64. FOLt, periplasmatic
   Folate [periplasm] + proton [periplasm] <-> Folate [cytoplasm] + proton [cytoplasm]

65. Fumarate diffusion extracellular to periplasm
   Fumarate [extracellular] <-> Fumarate [periplasm]

66. fumarate reversible transport via symport, periplasmatic
   Fumarate [periplasm] + proton [periplasm] <-> Fumarate [cytoplasm] + proton [cytoplasm]

67. D-Galactose diffusion extracellular to periplasm
   D-Galactose [extracellular] <-> D-Galactose [periplasm]

68. D-Galactose Transport via Proton Symport, periplasmatic
   D-Galactose [periplasm] + 2 proton [periplasm] <-> D-Galactose [cytoplasm] + 2 proton [cytoplasm]

69. Glycocholate diffusion extracellular to periplasm
   glycocholate [extracellular] <-> glycocholate [periplasm]

70. D-gluconate diffusion extracellular to periplasm
   D-gluconate [extracellular] <-> D-gluconate [periplasm]

71. D-gluconate transport via proton symport, reversible, periplasmatic
   D-gluconate [periplasm] + proton [periplasm] <-> D-gluconate [cytoplasm] + proton [cytoplasm]

72. D-glucose diffusion extracellular to periplasm
   D-glucose [extracellular] <-> D-glucose [periplasm]

73. D-glucose transport in via proton symport, periplasmatic
   D-glucose [periplasm] + proton [periplasm] -> D-glucose [cytoplasm] + proton [cytoplasm]

74. L-glutamine diffusion extracellular to periplasm
   L-glutamine [extracellular] <-> L-glutamine [periplasm]

75. L-glutamate diffusion extracellular to periplasm
   L-glutamate [extracellular] <-> L-glutamate [periplasm]

76. Na+/glutamate symport (reversible), periplasmatic
   L-glutamate [periplasm] + Sodium [periplasm] <-> L-glutamate [cytoplasm] + Sodium [cytoplasm]

77. Glycyl-L-asparagine diffusion extracellular to periplasm
   Glycyl-L-asparagine [extracellular] <-> Glycyl-L-asparagine [periplasm]

78. Glycyl-L-asparagine transport via ABC system, periplasmatic
   ATP [cytoplasm] + Glycyl-L-asparagine [periplasm] + Water [cytoplasm] -> ADP [cytoplasm] + Glycyl-L-asparagine [cytoplasm] + proton [cytoplasm] + hydrogenphosphate [cytoplasm]

79. Glycyl-L-aspartate diffusion extracellular to periplasm
   Glycyl-L-aspartate [extracellular] <-> Glycyl-L-aspartate [periplasm]

80. Glycyl-L-aspartate transport via ABC system, periplasmatic
   ATP [cytoplasm] + Glycyl-L-aspartate [periplasm] + Water [cytoplasm] -> ADP [cytoplasm] + Glycyl-L-aspartate [cytoplasm] + proton [cytoplasm] + hydrogenphosphate [cytoplasm]

81. glycine betaine diffusion extracellular to periplasm
   glycine betaine [extracellular] <-> glycine betaine [periplasm]

82. Glycine betaine transport via ABC system, periplasmatic
   ATP [cytoplasm] + glycine betaine [periplasm] + Water [cytoplasm] -> ADP [cytoplasm] + glycine betaine [cytoplasm] + proton [cytoplasm] + hydrogenphosphate [cytoplasm]

83. Gly-Cys diffusion extracellular to periplasm
   Gly-Cys [extracellular] <-> Gly-Cys [periplasm]

84. Gly-Cys ABC transporter, periplasmatic
   ATP [cytoplasm] + Gly-Cys [periplasm] + Water [cytoplasm] -> ADP [cytoplasm] + Gly-Cys [cytoplasm] + proton [cytoplasm] + hydrogenphosphate [cytoplasm]

85. Glycerol diffusion extracellular to periplasm
   Glycerol [extracellular] <-> Glycerol [periplasm]

86. Glycerol Transport via Channel, periplasmatic
   Glycerol [cytoplasm] <-> Glycerol [periplasm]

87. Glycyl-L-glutamine diffusion extracellular to periplasm
   Glycyl-L-glutamine [extracellular] <-> Glycyl-L-glutamine [periplasm]

88. Glycyl-L-glutamine transport via ABC system, periplasmatic
   ATP [cytoplasm] + Glycyl-L-glutamine [periplasm] + Water [cytoplasm] -> ADP [cytoplasm] + Glycyl-L-glutamine [cytoplasm] + proton [cytoplasm] + hydrogenphosphate [cytoplasm]

89. Glycyl-L-glutamate diffusion extracellular to periplasm
   Glycyl-L-glutamate [extracellular] <-> Glycyl-L-glutamate [periplasm]

90. Glycyl-L-glutamate transport via ABC system, periplasmatic
   ATP [cytoplasm] + Glycyl-L-glutamate [periplasm] + Water [cytoplasm] -> ADP [cytoplasm] + Glycyl-L-glutamate [cytoplasm] + proton [cytoplasm] + hydrogenphosphate [cytoplasm]

91. Glycylleucine diffusion extracellular to periplasm
   Glycylleucine [extracellular] <-> Glycylleucine [periplasm]

92. Transport of Glycylleucine by the Apical Pept1 Amino Acid Transporters, periplasmatic
   Glycylleucine [periplasm] + proton [periplasm] -> Glycylleucine [cytoplasm] + proton [cytoplasm]

93. Glycyl-L-methionine diffusion extracellular to periplasm
   Glycyl-L-methionine [extracellular] <-> Glycyl-L-methionine [periplasm]

94. Glycyl-L-methionine transport via ABC system, periplasmatic
   ATP [cytoplasm] + Glycyl-L-methionine [periplasm] + Water [cytoplasm] -> ADP [cytoplasm] + Glycyl-L-methionine [cytoplasm] + proton [cytoplasm] + hydrogenphosphate [cytoplasm]

95. Glycylphenylalanine diffusion extracellular to periplasm
   Glycylphenylalanine [extracellular] <-> Glycylphenylalanine [periplasm]

96. Glycyl-L-phenylalanine transport via ABC system, periplasmatic
   ATP [cytoplasm] + Glycylphenylalanine [periplasm] + Water [cytoplasm] -> ADP [cytoplasm] + Glycylphenylalanine [cytoplasm] + proton [cytoplasm] + hydrogenphosphate [cytoplasm]

97. Glycylproline diffusion extracellular to periplasm
   Glycylproline [extracellular] <-> Glycylproline [periplasm]

98. Glycyl-L-proline transport via ABC system, periplasmatic
   ATP [cytoplasm] + Glycylproline [periplasm] + Water [cytoplasm] -> ADP [cytoplasm] + Glycylproline [cytoplasm] + proton [cytoplasm] + hydrogenphosphate [cytoplasm]

99. Glycyl-L-tyrosine diffusion extracellular to periplasm
   Glycyl-L-tyrosine [extracellular] <-> Glycyl-L-tyrosine [periplasm]

100. Glycyl-L-tyrosine transport via ABC system, periplasmatic
   ATP [cytoplasm] + Glycyl-L-tyrosine [periplasm] + Water [cytoplasm] -> ADP [cytoplasm] + Glycyl-L-tyrosine [cytoplasm] + proton [cytoplasm] + hydrogenphosphate [cytoplasm]

101. Glycine diffusion extracellular to periplasm
   Glycine [extracellular] <-> Glycine [periplasm]

102. Water diffusion extracellular to periplasm
   Water [extracellular] <-> Water [periplasm]

103. H2O Transport via Diffusion, periplasmatic
   Water [periplasm] <-> Water [cytoplasm]

104. Hydrogen sulfide diffusion extracellular to periplasm
   Hydrogen sulfide [extracellular] <-> Hydrogen sulfide [periplasm]

105. h2s transport (diffusion), periplasmatic
   Hydrogen sulfide [periplasm] <-> Hydrogen sulfide [cytoplasm]

106. Mercury (Hg+2) ABC transporter, periplasmatic
   ATP [cytoplasm] + Water [cytoplasm] + Hg2+ [cytoplasm] -> ADP [cytoplasm] + proton [cytoplasm] + Hg2+ [periplasm] + hydrogenphosphate [cytoplasm]

107. Hg2+ diffusion extracellular to periplasm
   Hg2+ [extracellular] <-> Hg2+ [periplasm]

108. L-histidine diffusion extracellular to periplasm
   L-histidine [extracellular] <-> L-histidine [periplasm]

109. L-histidine reversible transport via proton symport, periplasmatic
   proton [periplasm] + L-histidine [periplasm] <-> proton [cytoplasm] + L-histidine [cytoplasm]

110. Hypoxanthine diffusion extracellular to periplasm
   Hypoxanthine [extracellular] <-> Hypoxanthine [periplasm]

111. Hypoxanthine Transport, periplasmatic
   Hypoxanthine [periplasm] <-> Hypoxanthine [cytoplasm]

112. proton diffusion extracellular to periplasm
   proton [extracellular] <-> proton [periplasm]

113. L-isoleucine diffusion extracellular to periplasm
   L-isoleucine [extracellular] <-> L-isoleucine [periplasm]

114. L-isoleucine reversible transport via proton symport, periplasmatic
   proton [periplasm] + L-isoleucine [periplasm] <-> proton [cytoplasm] + L-isoleucine [cytoplasm]

115. potassium diffusion extracellular to periplasm
   potassium [extracellular] <-> potassium [periplasm]

116. potassium transport via uniport reversible (facilitated diffusion), periplasmatic
   potassium [periplasm] <-> potassium [cytoplasm]

117. ZN2t4, periplasmatic
   proton [periplasm] + potassium [periplasm] + Zinc [cytoplasm] <-> proton [cytoplasm] + potassium [cytoplasm] + Zinc [periplasm]

118. Zinc diffusion extracellular to periplasm
   Zinc [extracellular] <-> Zinc [periplasm]

119. L-lactate diffusion extracellular to periplasm
   L-lactate [extracellular] <-> L-lactate [periplasm]

120. L-Lactate Reversible Transport via Proton Symport, periplasmatic
   proton [periplasm] + L-lactate [periplasm] <-> proton [cytoplasm] + L-lactate [cytoplasm]

121. L-leucine diffusion extracellular to periplasm
   L-leucine [extracellular] <-> L-leucine [periplasm]

122. L-leucine reversible transport via proton symport, periplasmatic
   proton [periplasm] + L-leucine [periplasm] <-> proton [cytoplasm] + L-leucine [cytoplasm]

123. Glycodeoxycholic Acid diffusion extracellular to periplasm
   Glycodeoxycholic Acid [extracellular] <-> Glycodeoxycholic Acid [periplasm]

124. (S)-malate(2-) diffusion extracellular to periplasm
   L-malate [extracellular] <-> L-malate [periplasm]

125. L-malate reversible transport via proton symport, periplasmatic
   proton [periplasm] + L-malate [periplasm] <-> proton [cytoplasm] + L-malate [cytoplasm]

126. L-methionyl-L-alanine diffusion extracellular to periplasm
   L-methionyl-L-alanine [extracellular] <-> L-methionyl-L-alanine [periplasm]

127. L-methionyl-L-alanine transport via ABC system, periplasmatic
   ATP [cytoplasm] + Water [cytoplasm] + L-methionyl-L-alanine [periplasm] -> ADP [cytoplasm] + proton [cytoplasm] + L-methionyl-L-alanine [cytoplasm] + hydrogenphosphate [cytoplasm]

128. L-methionine-R-sulfoxide diffusion extracellular to periplasm
   L-methionine-R-sulfoxide [extracellular] <-> L-methionine-R-sulfoxide [periplasm]

129. L-methionine R-oxide transport via ABC system, periplasmatic
   ATP [cytoplasm] + Water [cytoplasm] + L-methionine-R-sulfoxide [periplasm] -> ADP [cytoplasm] + proton [cytoplasm] + L-methionine-R-sulfoxide [cytoplasm] + hydrogenphosphate [cytoplasm]

130. L-Methionine Sulfoxide diffusion extracellular to periplasm
   L-Methionine Sulfoxide [extracellular] <-> L-Methionine Sulfoxide [periplasm]

131. L-methionine S-oxide transport via ABC system, periplasmatic
   ATP [cytoplasm] + Water [cytoplasm] + L-Methionine Sulfoxide [periplasm] -> ADP [cytoplasm] + proton [cytoplasm] + L-Methionine Sulfoxide [cytoplasm] + hydrogenphosphate [cytoplasm]

132. D-Methionine diffusion extracellular to periplasm
   D-Methionine [extracellular] <-> D-Methionine [periplasm]

133. D-methionine transport via ABC system, periplasmatic
   ATP [cytoplasm] + Water [cytoplasm] + D-Methionine [periplasm] -> ADP [cytoplasm] + proton [cytoplasm] + D-Methionine [cytoplasm] + hydrogenphosphate [cytoplasm]

134. L-methionine diffusion extracellular to periplasm
   L-methionine [extracellular] <-> L-methionine [periplasm]

135. L-methionine transport via ABC system, periplasmatic
   ATP [cytoplasm] + Water [cytoplasm] + L-methionine [periplasm] -> ADP [cytoplasm] + proton [cytoplasm] + L-methionine [cytoplasm] + hydrogenphosphate [cytoplasm]

136. magnesium diffusion extracellular to periplasm
   magnesium [extracellular] <-> magnesium [periplasm]

137. magnesium transport via ABC system, periplasmatic
   ATP [cytoplasm] + Water [cytoplasm] + magnesium [periplasm] -> ADP [cytoplasm] + proton [cytoplasm] + magnesium [cytoplasm] + hydrogenphosphate [cytoplasm]

138. magnesium transport in/out via permease (no H+), periplasmatic
   magnesium [cytoplasm] <-> magnesium [periplasm]

139. Menaquinone Secretion/ Uptake (Menaquinone 8), periplasmatic
   Menaquinone 8 [cytoplasm] <-> Menaquinone 8 [periplasm]

140. Menaquinone 8 diffusion extracellular to periplasm
   Menaquinone 8 [extracellular] <-> Menaquinone 8 [periplasm]

141. Mn2+ diffusion extracellular to periplasm
   Mn2+ [extracellular] <-> Mn2+ [periplasm]

142. manganese transport in via proton symport, periplasmatic
   proton [periplasm] + Mn2+ [periplasm] -> proton [cytoplasm] + Mn2+ [cytoplasm]

143. Sodium diffusion extracellular to periplasm
   Sodium [extracellular] <-> Sodium [periplasm]

144. nark, periplasmatic
   Nitrite [cytoplasm] -> Nitrite [periplasm]

145. Nitrite diffusion extracellular to periplasm
   Nitrite [extracellular] <-> Nitrite [periplasm]

146. Sodium Proton Antiporter (H:Na Is 1:1), periplasmatic
   proton [periplasm] + Sodium [cytoplasm] <-> proton [cytoplasm] + Sodium [periplasm]

147. Nicotinamide transport by proton symport reversible, periplasmatic
   proton [cytoplasm] + Nicotinamide [cytoplasm] <-> proton [periplasm] + Nicotinamide [periplasm]

148. Nicotinamide diffusion extracellular to periplasm
   Nicotinamide [extracellular] <-> Nicotinamide [periplasm]

149. Transport of Ammonium ion, periplasmatic
   Ammonium [periplasm] <-> Ammonium [cytoplasm]

150. Ammonium diffusion extracellular to periplasm
   Ammonium [extracellular] <-> Ammonium [periplasm]

151. nickel diffusion extracellular to periplasm
   nickel [extracellular] <-> nickel [periplasm]

152. nickel transport via ABC system, periplasmatic
   ATP [cytoplasm] + Water [cytoplasm] + nickel [periplasm] -> ADP [cytoplasm] + proton [cytoplasm] + nickel [cytoplasm] + hydrogenphosphate [cytoplasm]

153. O2 transport in via diffusion, periplasmatic
   O2 [periplasm] -> O2 [cytoplasm]

154. O2 diffusion extracellular to periplasm
   O2 [extracellular] <-> O2 [periplasm]

155. Lead diffusion extracellular to periplasm
   Lead [extracellular] <-> Lead [periplasm]

156. Lead (Pb+2) ABC transporter, periplasmatic
   ATP [cytoplasm] + Water [cytoplasm] + Lead [cytoplasm] -> ADP [cytoplasm] + proton [cytoplasm] + Lead [periplasm] + hydrogenphosphate [cytoplasm]

157. Protoheme diffusion extracellular to periplasm
   Protoheme [extracellular] <-> Protoheme [periplasm]

158. Heme transport via ABC system, periplasmatic
   ATP [cytoplasm] + Water [cytoplasm] + Protoheme [periplasm] -> ADP [cytoplasm] + proton [cytoplasm] + Protoheme [cytoplasm] + hydrogenphosphate [cytoplasm]

159. L-phenylalanine diffusion extracellular to periplasm
   L-phenylalanine [extracellular] <-> L-phenylalanine [periplasm]

160. L-phenylalanine reversible transport via proton symport, periplasmatic
   proton [periplasm] + L-phenylalanine [periplasm] <-> proton [cytoplasm] + L-phenylalanine [cytoplasm]

161. Pimelate diffusion extracellular to periplasm
   Pimelate [extracellular] <-> Pimelate [periplasm]

162. pimelate transport via diffusion, reversible, periplasmatic
   Pimelate [periplasm] <-> Pimelate [cytoplasm]

163. Transport of Orthophosphate, periplasmatic
   proton [periplasm] + hydrogenphosphate [periplasm] <-> proton [cytoplasm] + hydrogenphosphate [cytoplasm]

164. hydrogenphosphate diffusion extracellular to periplasm
   hydrogenphosphate [extracellular] <-> hydrogenphosphate [periplasm]

165. (R)-Pantothenate diffusion extracellular to periplasm
   (R)-Pantothenate [extracellular] <-> (R)-Pantothenate [periplasm]

166. Pantothenate sodium symporter, periplasmatic
   Sodium [periplasm] + (R)-Pantothenate [periplasm] -> Sodium [cytoplasm] + (R)-Pantothenate [cytoplasm]

167. Diphosphate export via proton symport, periplasmatic
   proton [cytoplasm] + Diphosphate [cytoplasm] -> proton [periplasm] + Diphosphate [periplasm]

168. Diphosphate diffusion extracellular to periplasm
   Diphosphate [extracellular] <-> Diphosphate [periplasm]

169. L-proline diffusion extracellular to periplasm
   L-proline [extracellular] <-> L-proline [periplasm]

170. Transport of Proline via Pat4, periplasmatic
   L-proline [periplasm] <-> L-proline [cytoplasm]

171. L-proline transport via ABC system, periplasmatic
   ATP [cytoplasm] + Water [cytoplasm] + L-proline [periplasm] -> ADP [cytoplasm] + proton [cytoplasm] + hydrogenphosphate [cytoplasm] + L-proline [cytoplasm]

172. L proline transport in via proton symport, periplasmatic
   proton [periplasm] + L-proline [periplasm] -> proton [cytoplasm] + L-proline [cytoplasm]

173. Na+/Proline-L Symporter, periplasmatic
   Sodium [periplasm] + L-proline [periplasm] -> Sodium [cytoplasm] + L-proline [cytoplasm]

174. Putrescine diffusion extracellular to periplasm
   Putrescine [extracellular] <-> Putrescine [periplasm]

175. putrescine transport in via proton symport, periplasmatic
   proton [periplasm] + Putrescine [periplasm] -> proton [cytoplasm] + Putrescine [cytoplasm]

176. Pyridoxine diffusion extracellular to periplasm
   Pyridoxine [extracellular] <-> Pyridoxine [periplasm]

177. Pyridoxine transport via ECF transporter, periplasmatic
   ATP [cytoplasm] + Water [cytoplasm] + Pyridoxine [periplasm] -> ADP [cytoplasm] + proton [cytoplasm] + hydrogenphosphate [cytoplasm] + Pyridoxine [cytoplasm]

178. pyruvate diffusion extracellular to periplasm
   Pyruvate [extracellular] <-> Pyruvate [periplasm]

179. Transport of Pyruvate Reversible via Proton Symport, periplasmatic
   proton [periplasm] + Pyruvate [periplasm] <-> proton [cytoplasm] + Pyruvate [cytoplasm]

180. Riboflavin diffusion extracellular to periplasm
   Riboflavin [extracellular] <-> Riboflavin [periplasm]

181. riboflavin transport in via proton symport reversible, periplasmatic
   proton [periplasm] + Riboflavin [periplasm] <-> proton [cytoplasm] + Riboflavin [cytoplasm]

182. L-serine diffusion extracellular to periplasm
   L-serine [extracellular] <-> L-serine [periplasm]

183. Major Facilitator (Mfs) Tcdb:2.A.18.8.1, periplasmatic
   proton [periplasm] + L-serine [periplasm] -> proton [cytoplasm] + L-serine [cytoplasm]

184. Major Facilitator (Mfs) Tcdb:2.A.1.44.1, periplasmatic
   L-serine [periplasm] <-> L-serine [cytoplasm]

185. Siroheme diffusion extracellular to periplasm
   Siroheme [extracellular] <-> Siroheme [periplasm]

186. Siroheme transport via ABC system, periplasmatic
   ATP [cytoplasm] + Water [cytoplasm] + Siroheme [periplasm] -> ADP [cytoplasm] + proton [cytoplasm] + hydrogenphosphate [cytoplasm] + Siroheme [cytoplasm]

187. sulfate diffusion extracellular to periplasm
   sulfate [extracellular] <-> sulfate [periplasm]

188. sulfate transport in via proton symport, periplasmatic
   proton [periplasm] + sulfate [periplasm] <-> proton [cytoplasm] + sulfate [cytoplasm]

189. Spermidine diffusion extracellular to periplasm
   Spermidine [extracellular] <-> Spermidine [periplasm]

190. spermidine transport via ABC system, periplasmatic, EC 3.6.3.31
   ATP [cytoplasm] + Water [cytoplasm] + Spermidine [periplasm] -> ADP [cytoplasm] + proton [cytoplasm] + hydrogenphosphate [cytoplasm] + Spermidine [cytoplasm]

191. Succinate diffusion extracellular to periplasm
   Succinate [extracellular] <-> Succinate [periplasm]

192. succinate transport via proton symport, periplasmatic
   proton [periplasm] + Succinate [periplasm] <-> proton [cytoplasm] + Succinate [cytoplasm]

193. Taurine diffusion extracellular to periplasm
   Taurine [extracellular] <-> Taurine [periplasm]

194. Taurocholate diffusion extracellular to periplasm
   taurocholate [extracellular] <-> taurocholate [periplasm]

195. taurochenodeoxycholate diffusion extracellular to periplasm
   taurochenodeoxycholate [extracellular] <-> taurochenodeoxycholate [periplasm]

196. Taurodeoxycholic acid diffusion extracellular to periplasm
   Taurodeoxycholic acid [extracellular] <-> Taurodeoxycholic acid [periplasm]

197. Thiamin diffusion extracellular to periplasm
   Thiamin [extracellular] <-> Thiamin [periplasm]

198. Thiamine Transport in via Proton Antiport, periplasmatic
   proton [cytoplasm] + Thiamin [periplasm] <-> proton [periplasm] + Thiamin [cytoplasm]

199. Thymidine diffusion extracellular to periplasm
   Thymidine [extracellular] <-> Thymidine [periplasm]

200. Thymidine Transport in via Proton Symport Reversible, periplasmatic
   proton [periplasm] + Thymidine [periplasm] <-> proton [cytoplasm] + Thymidine [cytoplasm]

201. Urea diffusion extracellular to periplasm
   Urea [extracellular] <-> Urea [periplasm]

202. Urea Transport via Facilitate Diffusion, periplasmatic
   Urea [periplasm] <-> Urea [cytoplasm]

203. L-valine diffusion extracellular to periplasm
   L-valine [extracellular] <-> L-valine [periplasm]

204. L-valine reversible transport via proton symport, periplasmatic
   proton [periplasm] + L-valine [periplasm] <-> proton [cytoplasm] + L-valine [cytoplasm]

Subsystem: Transport, periplasmatic